Prevotella_pallens_ATCC_700821 (opencobra/cobratoolbox): Vitamin B6 metabolism
Organism: Prevotella pallens ATCC 700821
12 reactions and 9 genes.

reaction | equation | compartment | EC | gene rule | PMID
E4PD: Erythrose 4-phosphate dehydrogenase | H2O + NAD+ + D-Erythrose 4-phosphate <-> 2 H+ + NADH + 4-Phospho-D-erythronate | cytosol | 1.2.1.72 | 997353.4.peg.774 | -
PERD: Erythronate 4-phosphate (4per) dehydrogenase | NAD+ + 4-Phospho-D-erythronate <-> H+ + NADH + 2-Oxo-3-hydroxy-4-phosphobutanoate | cytosol | 1.1.1.290 | 997353.4.peg.1418 or 997353.4.peg.1543 | -
OHPBAT: O-Phospho-4-hydroxy-L-threonine:2-oxoglutarate aminotransferase | L-glutamate(1-) + 2-Oxo-3-hydroxy-4-phosphobutanoate <-> 2-Oxoglutarate + O-Phospho-4-hydroxy-L-threonine | cytosol | 2.6.1.52 | 997353.4.peg.1544 | -
PHTHRDH: NAD-dependent threonine 4-phosphate dehydrogenase | NAD+ + O-Phospho-4-hydroxy-L-threonine <-> H+ + NADH + 2-Amino-3-oxo-4-phosphonooxybutyrate | cytosol | - | g.28900.CDS.1754 or g.28900.CDS.1754 | -
AMOPBHL: 4-hydroxythreonine-4-phosphate dehydrogenase | H+ + 2-Amino-3-oxo-4-phosphonooxybutyrate -> CO2 + 3-Amino-2-oxopropyl phosphate | cytosol | - | g.28900.CDS.1754 | -
PLPS: Pyridoxine biosynthesis glutamine amidotransferase | D-ribulose 5-phosphate(2-) + L-glutamine + Glyceraldehyde 3-phosphate -> 3 H2O + H+ + L-glutamate(1-) + phosphate + Pyridoxal 5'-phosphate | cytosol | - | 997353.4.peg.417 | -
PYDAMK: pyridoxamine kinase | ATP + Pyridoxamine -> H+ + ADP + Pyridoxamine 5'-phosphate | cytosol | 2.7.1.35 | g.28900.CDS.298 | -
PYAM5POr: pyridoxamine 5'-phosphate oxidase | H2O + O2 + Pyridoxamine 5'-phosphate -> Ammonium + Hydrogen peroxide + Pyridoxal 5'-phosphate | cytosol | - | g.28900.CDS.187 | -
PYDXK: pyridoxal kinase | ATP + Pyridoxal -> H+ + ADP + Pyridoxal 5'-phosphate | cytosol | 2.7.1.35 | 997353.4.peg.1 | -
PYDXNK: pyridoxine kinase | ATP + Pyridoxine -> H+ + ADP + Pyridoxine 5'-phosphate | cytosol | 2.7.1.35 | g.28900.CDS.298 | -
PDX5PO: pyridoxine 5'-phosphate oxidase | O2 + Pyridoxine 5'-phosphate -> Hydrogen peroxide + Pyridoxal 5'-phosphate | cytosol | - | g.28900.CDS.187 | -
PDX5PO2: pyridoxine 5-phosphate oxidase (anaerboic | NAD+ + Pyridoxine 5'-phosphate -> H+ + NADH + Pyridoxal 5'-phosphate | cytosol | - | - | -